One subsystem of Path2Models BMID000000140612, a genome-scale metabolic model of Rhodobacter sphaeroides (strain ATCC 17023 / 2.4.1 / NCIB 8253 / DSM 158): 19 reactions and 14 genes.
The model assigns no subsystems; reactions are grouped by the KEGG pathway of their KEGG reaction, so a group may be only a fragment of its pathway. Arrows are two-way because the pipeline did not curate directions.

reaction | equation | compartment | EC | gene rule | PMID
butanoyl-CoA:acetyl-CoA C-butanoyltransferase | CoA + 3-oxohexanoyl-CoA ⇌ acetyl-CoA(4-) + butanoyl-CoA | intracellular | 2.3.1.155, 2.3.1.16, 2.3.1.9 | RSP_0745 or RSP_1354 or RSP_2197 or RSP_3184 or RSP_3536 | -
Hexanoyl-CoA:acetyl-CoA C-acyltransferase | CoA + 3-oxooctanoyl-CoA ⇌ acetyl-CoA(4-) + hexanoyl-CoA | intracellular | 2.3.1.155, 2.3.1.16, 2.3.1.9 | RSP_3536 | -
Octanoyl-CoA:acetyl-CoA C-acyltransferase | CoA + 3-oxodecanoyl-CoA ⇌ acetyl-CoA(4-) + octanoyl-CoA(4-) | intracellular | 2.3.1.155, 2.3.1.16, 2.3.1.9 | RSP_3536 | -
Decanoyl-CoA:acetyl-CoA C-acyltransferase | CoA + 3-oxolauroyl-CoA ⇌ acetyl-CoA(4-) + decanoyl-CoA | intracellular | 2.3.1.155, 2.3.1.16, 2.3.1.9 | RSP_3536 | -
Lauroyl-CoA:acetyl-CoA C-acyltransferase | CoA + 3-oxotetradecanoyl-CoA ⇌ acetyl-CoA(4-) + lauroyl-CoA(4-) | intracellular | 2.3.1.155, 2.3.1.16, 2.3.1.9 | RSP_3536 | -
myristoyl-CoA:acetylCoA C-myristoyltransferase | CoA + 3-oxopalmitoyl-CoA(4-) ⇌ acetyl-CoA(4-) + myristoyl-CoA(4-) | intracellular | 2.3.1.155, 2.3.1.16, 2.3.1.9 | RSP_3536 | -
(S)-hydroxyhexanoyl-CoA:NAD+ oxidoreductase | H(+) + NADH(2-) + 3-oxohexanoyl-CoA ⇌ (S)-3-hydroxyhexanoyl-CoA + NAD(+) | intracellular | 1.1.1.211, 1.1.1.35 | RSP_2196 or RSP_3535 | -
(S)-Hydroxyhexanoyl-CoA hydro-lyase | H2O + trans-hex-2-enoyl-CoA ⇌ (S)-3-hydroxyhexanoyl-CoA | intracellular | 4.2.1.-, 4.2.1.17, 4.2.1.74 | RSP_2196 | -
(S)-hydroxyoctanoyl-CoA:NAD+ oxidoreductase | H(+) + NADH(2-) + 3-oxooctanoyl-CoA ⇌ (S)-3-hydroxyoctanoyl-CoA + NAD(+) | intracellular | 1.1.1.211, 1.1.1.35 | RSP_2196 or RSP_3535 | -
(S)-Hydroxyoctanoyl-CoA hydro-lyase | H2O + trans-oct-2-enoyl-CoA ⇌ (S)-3-hydroxyoctanoyl-CoA | intracellular | 4.2.1.17, 4.2.1.74 | RSP_2196 | -
(S)-hydroxydecanoyl-CoA:NAD+ oxidoreductase | H(+) + NADH(2-) + 3-oxodecanoyl-CoA ⇌ (S)-3-hydroxydecanoyl-CoA + NAD(+) | intracellular | 1.1.1.211, 1.1.1.35 | RSP_2196 or RSP_3535 | -
(S)-Hydroxydecanoyl-CoA hydro-lyase | H2O + trans-dec-2-enoyl-CoA ⇌ (S)-3-hydroxydecanoyl-CoA | intracellular | 4.2.1.17, 4.2.1.74 | RSP_2196 or MetaCyc_GJAS_3127_MONOMER or MetaCyc_GJAS_2935_MONOMER or MetaCyc_GJAS_1806_MONOMER or MetaCyc_GJAS_2588_MONOMER or MetaCyc_GJAS_3022_MONOMER | -
(S)-3-hydroxydodecanoyl-CoA:NAD+ oxidoreductase | H(+) + NADH(2-) + 3-oxolauroyl-CoA ⇌ (S)-3-hydroxylauroyl-CoA + NAD(+) | intracellular | 1.1.1.211, 1.1.1.35 | RSP_2196 or RSP_3535 | -
(S)-3-Hydroxydodecanoyl-CoA hydro-lyase | H2O + trans-dodec-2-enoyl-CoA(4-) ⇌ (S)-3-hydroxylauroyl-CoA | intracellular | 4.2.1.17, 4.2.1.74 | RSP_2196 | -
(S)-3-Hydroxytetradecanoyl-CoA:NAD+ oxidoreductase | H(+) + NADH(2-) + 3-oxotetradecanoyl-CoA ⇌ (S)-3-hydroxytetradecanoyl-CoA + NAD(+) | intracellular | 1.1.1.211, 1.1.1.35 | RSP_2196 or RSP_3535 | -
(S)-3-Hydroxytetradecanoyl-CoA hydro-lyase | H2O + trans-tetradec-2-enoyl-CoA ⇌ (S)-3-hydroxytetradecanoyl-CoA | intracellular | 4.2.1.17, 4.2.1.74 | RSP_2196 | -
(S)-3-Hydroxyhexadecanoyl-CoA:NAD+ oxidoreductase | H(+) + NADH(2-) + 3-oxopalmitoyl-CoA(4-) ⇌ NAD(+) + (S)-3-hydroxypalmitoyl-CoA | intracellular | 1.1.1.211, 1.1.1.35 | RSP_2196 or RSP_3535 | -
(S)-3-Hydroxyhexadecanoyl-CoA hydro-lyase | H2O + (E)-hexadec-2-enoyl-CoA ⇌ (S)-3-hydroxypalmitoyl-CoA | intracellular | 4.2.1.17, 4.2.1.74 | RSP_2196 | -
Palmitoyl-CoA hydrolase | H2O + palmitoyl-CoA ⇌ H(+) + palmitate + CoA | intracellular | 3.1.2.2, 3.1.2.22 | RSP_3601 or RSP_2279 | -

Subsystem: Fatty acid elongation